AGORA 1.03 Bacteroides sp. D20: Pentose and glucuronate interconversions
Organism: Bacteroides sp. D20
14 reactions and 19 genes.

- D-ribulose 5-phosphate(2-) ⇌ D-Arabinose 5-phosphate in the cytosol. arabinose-5-phosphate isomerase (EC 5.3.1.13), encoded by 585543.3.peg.1917.
- D-Altronate → 2-Dehydro-3-deoxy-D-gluconate + H2O in the cytosol. altronate hydrolase (EC 4.2.1.7), encoded by 585543.3.peg.3033.
- 2-Dehydro-3-deoxy-D-gluconate + ATP → 2-Dehydro-3-deoxy-D-gluconate 6-phosphate + ADP + H+ in the cytosol. 2-dehydro-3-deoxygluconokinase (EC 2.7.1.178, 2.7.1.45), encoded by 585543.3.peg.3035.
- L-arabinose ⇌ L-Ribulose in the cytosol. L-arabinose isomerase (EC 5.3.1.4, 5.3.1.5), encoded by 585543.3.peg.973.
- D-glucuronate ⇌ D-Fructuronate in the cytosol. glucuronate isomerase (D-glucuronate) (EC 5.3.1.12), encoded by 585543.3.peg.3356.
- D-Mannonate + NAD+ ⇌ D-Fructuronate + H+ + NADH in the cytosol. Mannonate oxidoreductase (EC 1.1.1.57), encoded by 585543.3.peg.1907.
- D-Galacturonate ⇌ D-Tagaturonate in the cytosol. glucuronate isomerase (D-galacturonate) (EC 5.3.1.12), encoded by 585543.3.peg.3356.
- D-Altronate + NAD+ ⇌ H+ + NADH + D-Tagaturonate in the cytosol. tagaturonate reductase (EC 1.1.1.58), encoded by 585543.3.peg.3354.
- D-Mannonate → 2-Dehydro-3-deoxy-D-gluconate + H2O in the cytosol. D-mannonate hydrolyase (EC 4.2.1.8), encoded by 585543.3.peg.1908 or 585543.3.peg.2378.
- L-Ribulose 5-phosphate ⇌ L-Xylulose 5-phosphate in the cytosol. L-ribulose-5-phosphate 3-epimerase, encoded by 585543.3.peg.2344.
- L-Ribulose 5-phosphate ⇌ D-xylulose 5-phosphate(2-) in the cytosol. L-ribulose-phosphate 4-epimerase (EC 5.1.3.4), encoded by 585543.3.peg.974.
- ATP + L-xylulose ⇌ ADP + H+ + L-Xylulose 1-phosphate in the cytosol. Rhamnulokinase, encoded by 585543.3.peg.1630.
- H2O + 2 NAD+ + UDPglucose ⇌ 3 H+ + 2 NADH + UDP-D-glucuronate in the cytosol. UDPglucoseNAD+ oxidoreductase, encoded by 585543.3.peg.1129 or 585543.3.peg.209 or 585543.3.peg.2908 or 585543.3.peg.3196 or 585543.3.peg.3349 or 585543.3.peg.3495.
- aldehydo-D-xylose ⇌ D-xylulose in the cytosol. xylose isomerase (EC 5.3.1.5), encoded by 585543.3.peg.3382.